One subsystem of allOutput (diCenzo-GC/S_meliloti_pSymA_swapping), a genome-scale metabolic model of an organism or community that the file does not name: 71 reactions and 101 genes.
The model file names no subsystems; reactions are grouped by the subsystem or pathway that their identifiers have in BiGG, VMH, KEGG or MetaCyc, so a group may be only a fragment of its pathway.

- H2O + Ureidoglycine <=> NH3 + Ureidoglycolate in the cytosol. Ureidoglycine aminohydrolase (EC 3.5.3.-, 3.5.3.26), encoded by Annotation_Ak83.CDS.10040.
- Ureidoglycolate <=> Glyoxalate + Urea in the cytosol. (-)-Ureidoglycolate urea-lyase (EC 4.3.2.3), encoded by Annotation_Ak83.CDS.10030.
- H2O + 2 H+ + Urea => CO2 + 2 NH3 in the cytosol. Urea amidohydrolase (EC 3.5.1.5), encoded by (Annotation_Ak83.CDS.13330 and Annotation_Ak83.CDS.13318 and Annotation_Ak83.CDS.13317 and Annotation_Ak83.CDS.13319) or (Annotation_Ak83.CDS.13327 and Annotation_Ak83.CDS.13329 and Annotation_Ak83.CDS.13324).
- H2O + Allantoate <=> Ureidoglycolate + Urea in the cytosol. Allantoate amidinohydrolase (EC 3.5.3.4), encoded by Annotation_Ak83.CDS.10397.
- H2O + 2 H+ + Ureidoglycolate => CO2 + 2 NH3 + Glyoxalate in the cytosol. Ureidoglycolate amidohydrolase (decarboxylating) (EC 3.5.1.116, 3.5.3.19), encoded by Annotation_Ak83.CDS.10030 or Annotation_Ak83.CDS.9831.
- NAD + Ureidoglycolate <=> NADH + H+ + Oxalurate in the cytosol. (S)-Ureidoglycolate:NAD+ oxidoreductase (EC 1.1.1.154, 1.1.1.350), encoded by Annotation_Ak83.CDS.8567.
- NADP + Ureidoglycolate <=> NADPH + H+ + Oxalurate in the cytosol. (S)-Ureidoglycolate:NADP+ oxidoreductase (EC 1.1.1.154), encoded by Annotation_Ak83.CDS.8567.
- ADP + trdrd => H2O + trdox + dADP in the cytosol. Ribonucleotide reductase: ADP (EC 1.17.4.1), encoded by Annotation_Ak83.CDS.12269.
- ATP + dADP <=> ADP + dATP in the cytosol. ATP:nucleoside-diphosphate phosphatransferase (EC 2.7.4.6), encoded by Annotation_Ak83.CDS.11777.
- ATP + dAMP <=> ADP + dADP in the cytosol. ATP:AMP phosphotransferase (EC 2.7.4.11, 2.7.4.3), encoded by Annotation_Ak83.CDS.11987.
- trdrd + GDP => H2O + trdox + dGDP in the cytosol. Ribonucleotide reductase: GDP (EC 1.17.4.1), encoded by Annotation_Ak83.CDS.12269.
- ATP + dGDP <=> ADP + dGTP in the cytosol. ATP:nucleoside-diphosphate phosphatransferase (EC 2.7.4.6), encoded by Annotation_Ak83.CDS.11777.
- H2O + dGTP <=> H+ + Deoxyguanosine + Triphosphate in the cytosol. dGTP triphosphohydrolase (EC 3.1.5.1), encoded by Annotation_Ak83.CDS.12142.
- H+ + Phosphate + Deoxyguanosine <=> Guanine + deoxyribose-1-phosphate in the cytosol. Deoxyguanosine:orthophosphate ribosyltransferase (EC 2.4.2.1, 2.4.2.4), encoded by Annotation_Ak83.CDS.11380 or Annotation_Ak83.CDS.14271.
- Guanine + PRPP => PPi + GMP in the cytosol. GMP:pyrophosphate phosphoribosyltransferase (EC 2.4.2.22, 2.4.2.7, 2.4.2.8), encoded by Annotation_Ak83.CDS.6498 or Annotation_Ak83.CDS.12356.
- ATP + GMP <=> ADP + GDP in the cytosol. ATP:(d)GMP phosphotransferase (EC 2.7.4.8), encoded by Annotation_Ak83.CDS.11760 or Annotation_Ak83.CDS.10346.
- H2O + GMP => H+ + Phosphate + Guanosine in the cytosol. Guanosine 5'-monophosphate phosphohydrolase (EC 3.1.3.5), encoded by Annotation_Ak83.CDS.13665.
- H2O + Guanosine <=> Guanine + D-Ribose in the cytosol. Guanosine ribohydrolase (EC 3.2.2.1, 3.2.2.8), encoded by Annotation_Ak83.CDS.13768 or Annotation_Ak83.CDS.10869 or Annotation_Ak83.CDS.10403.
- H2O + Adenosine <=> Adenine + D-Ribose in the cytosol. Adenosine ribohydrolase (EC 3.2.2.1, 3.2.2.7, 3.2.2.8), encoded by Annotation_Ak83.CDS.13768 or Annotation_Ak83.CDS.10869 or Annotation_Ak83.CDS.10403.
- H2O + Inosine <=> D-Ribose + HYXN in the cytosol. Inosine ribohydrolase (EC 3.2.2.1, 3.2.2.2, 3.2.2.8), encoded by Annotation_Ak83.CDS.13768 or Annotation_Ak83.CDS.10869 or Annotation_Ak83.CDS.10403.
- H2O + Xanthosine <=> D-Ribose + XAN in the cytosol. Xanthosine ribohydrolase (EC 3.2.2.1, 3.2.2.8), encoded by Annotation_Ak83.CDS.13768 or Annotation_Ak83.CDS.10869 or Annotation_Ak83.CDS.10403.
- NAD + H2O + HYXN <=> NADH + H+ + XAN in the cytosol. Xanthine:NAD+ oxidoreductase (EC 1.17.1.4), encoded by (Annotation_Ak83.CDS.10060 or Annotation_Ak83.CDS.10394) or (Annotation_Ak83.CDS.10058 or Annotation_Ak83.CDS.10393) or (Annotation_Ak83.CDS.10193 or Annotation_Ak83.CDS.10272 or Annotation_Ak83.CDS.9263 or Annotation_Ak83.CDS.8105).
- NAD + H2O + XAN => NADH + H+ + Urate in the cytosol. xanthine:NAD+ oxidoreductase (EC 1.1.1.204, 1.17.1.4), encoded by (Annotation_Ak83.CDS.10060 or Annotation_Ak83.CDS.10394) or (Annotation_Ak83.CDS.10193 or Annotation_Ak83.CDS.10272 or Annotation_Ak83.CDS.9263 or Annotation_Ak83.CDS.8105).
- PRPP + XAN => PPi + XMP in the cytosol. XMP:pyrophosphate phosphoribosyltransferase (EC 2.4.2.22, 2.4.2.8), encoded by Annotation_Ak83.CDS.6498 or Annotation_Ak83.CDS.12356.
- H2O + ATP + L-Glutamine + XMP => PPi + H+ + L-Glutamate + AMP + GMP in the cytosol. Xanthosine-5'-phosphate:L-glutamine amido-ligase (AMP-forming) (EC 6.3.5.2), encoded by Annotation_Ak83.CDS.14452.
- NAD + H2O + IMP <=> NADH + H+ + XMP in the cytosol. IMP:NAD+ oxidoreductase (EC 1.1.1.205), encoded by Annotation_Ak83.CDS.11284.
- H2O + XMP => H+ + Phosphate + Xanthosine in the cytosol. Xanthosine 5'-phosphate phosphohydrolase (EC 3.1.3.5), encoded by Annotation_Ak83.CDS.13665.
- H+ + Phosphate + Xanthosine <=> Ribose 1-phosphate + XAN in the cytosol. Xanthosine:orthophosphate ribosyltransferase (EC 2.4.2.-, 2.4.2.1), encoded by Annotation_Ak83.CDS.11380 or Annotation_Ak83.CDS.14271.
- H+ + Phosphate + Adenosine <=> Adenine + Ribose 1-phosphate in the cytosol. Adenosine:orthophosphate ribosyltransferase (EC 2.4.2.1), encoded by Annotation_Ak83.CDS.11380 or Annotation_Ak83.CDS.14271.
- H2O + AMP <=> Adenine + ribose-5-phosphate in the cytosol. AMP phosphoribohydrolase (EC 3.2.2.4), encoded by Annotation_Ak83.CDS.11573.
- Adenine + PRPP => PPi + AMP in the cytosol. AMP:pyrophosphate phosphoribosyltransferase (EC 2.4.2.7, 2.4.2.8), encoded by Annotation_Ak83.CDS.13213.
- H2O + H+ + Adenine => NH3 + HYXN in the cytosol. Adenine aminohydrolase (EC 3.5.4.2), encoded by Annotation_Ak83.CDS.8713 or Annotation_Ak83.CDS.13260 or Annotation_Ak83.CDS.10402 or Annotation_Ak83.CDS.8711.
- PRPP + HYXN => PPi + IMP in the cytosol. IMP:pyrophosphate phosphoribosyltransferase (EC 2.4.2.8), encoded by Annotation_Ak83.CDS.6498.
- H2O + IMP => H+ + Phosphate + Inosine in the cytosol. Inosine 5'-monophosphate phosphohydrolase (EC 3.1.3.5, 3.1.3.99), encoded by Annotation_Ak83.CDS.13665.
- H+ + Phosphate + Inosine <=> Ribose 1-phosphate + HYXN in the cytosol. inosine:orthophosphate ribosyltransferase (EC 2.4.2.1, 2.4.2.15), encoded by Annotation_Ak83.CDS.11380 or Annotation_Ak83.CDS.14271.
- H+ + Phosphate + Deoxyinosine <=> HYXN + deoxyribose-1-phosphate in the cytosol. Deoxyinosine:orthophosphate ribosyltransferase (EC 2.4.2.1, 2.4.2.4), encoded by Annotation_Ak83.CDS.11380 or Annotation_Ak83.CDS.14271.
- H+ + Phosphate + Deoxyadenosine <=> Adenine + deoxyribose-1-phosphate in the cytosol. Deoxyadenosine:orthophosphate ribosyltransferase (EC 2.4.2.1), encoded by Annotation_Ak83.CDS.11380 or Annotation_Ak83.CDS.14271.
- H+ + Phosphate + Guanosine <=> Guanine + Ribose 1-phosphate in the cytosol. guanosine:orthophosphate ribosyltransferase (EC 2.4.2.1, 2.4.2.15), encoded by Annotation_Ak83.CDS.11380 or Annotation_Ak83.CDS.14271.
- H2O + H+ + Guanine => NH3 + XAN in the cytosol. Guanine aminohydrolase (EC 3.5.4.3), encoded by Annotation_Ak83.CDS.10054 or Annotation_Ak83.CDS.10387.
- H2O + IMP <=> FAICAR in the cytosol. IMP 1,2-hydrolase (decyclizing) (EC 2.1.2.3, 3.5.4.10), encoded by Annotation_Ak83.CDS.14123 and Annotation_Ak83.CDS.14123.
- 10-Formyltetrahydrofolate + AICAR <=> Tetrahydrofolate + FAICAR in the cytosol. 10-Formyltetrahydrofolate:5'-phosphoribosyl-5-amino-4- (EC 2.1.2.3), encoded by Annotation_Ak83.CDS.14123 and Annotation_Ak83.CDS.14123.
- 10-Formyltetrahydrofolate + GAR <=> Tetrahydrofolate + H+ + N-Formyl-GAR in the cytosol. 10-Formyltetrahydrofolate:5'-phosphoribosylglycinamide (EC 2.1.2.2), encoded by Annotation_Ak83.CDS.11795.
- H2O + ATP + L-Glutamine + N-Formyl-GAR => H+ + Phosphate + ADP + L-Glutamate + 5'-Phosphoribosylformylglycinamidine in the cytosol. 5'-Phosphoribosylformylglycinamide:L-glutamine amido-ligase (EC 6.3.5.3), encoded by Annotation_Ak83.CDS.12495 and Annotation_Ak83.CDS.12500 and Annotation_Ak83.CDS.12496.
- ATP + 5'-Phosphoribosylformylglycinamidine <=> H+ + Phosphate + ADP + AIR in the cytosol. 2-(Formamido)-N1-(5-phosphoribosyl)acetamidine cyclo-ligase (EC 6.3.3.1), encoded by Annotation_Ak83.CDS.11796.
- L-Aspartate + GTP + IMP => 2 H+ + Phosphate + GDP + Adenylosuccinate in the cytosol. IMP:L-aspartate ligase (GDP-forming) (EC 6.3.4.4), encoded by Annotation_Ak83.CDS.13591.
- Adenylosuccinate <=> AMP + Fumarate in the cytosol. N6-(1,2-Dicarboxyethyl)AMP AMP-lyase (EC 4.3.2.2), encoded by Annotation_Ak83.CDS.12481.
- SAICAR <=> Fumarate + AICAR in the cytosol. 1-(5'-Phosphoribosyl)-5-amino-4-(N-succinocarboxamide)-imidazole (EC 4.3.2.2), encoded by Annotation_Ak83.CDS.12481.
- ATP + dGMP <=> ADP + dGDP in the cytosol. ATP:(d)GMP phosphotransferase (EC 2.7.4.12, 2.7.4.8), encoded by Annotation_Ak83.CDS.11760 or Annotation_Ak83.CDS.10346.
- H2O + ATP => H+ + Phosphate + ADP in the cytosol. ATP phosphohydrolase (protein-secreting) (EC 3.6.1.15, 3.6.1.3, 3.6.1.5), encoded by unknown genes.
- ATP => PPi + cAMP in the cytosol. ATP pyrophosphate-lyase (cyclizing) (EC 4.6.1.1), encoded by (Annotation_Ak83.CDS.8100 or Annotation_Ak83.CDS.9354 or Annotation_Ak83.CDS.12744 or Annotation_Ak83.CDS.8639 or Annotation_Ak83.CDS.12881 or Annotation_Ak83.CDS.11051 or Annotation_Ak83.CDS.10421 or Annotation_Ak83.CDS.13632 or Annotation_Ak83.CDS.13721 or Annotation_Ak83.CDS.9802 or Annotation_Ak83.CDS.13305 or Annotation_Ak83.CDS.8764 or Annotation_Ak83.CDS.12835 or Annotation_Ak83.CDS.12852 or Annotation_Ak83.CDS.8633 or Annotation_Ak83.CDS.10700 or Annotation_Ak83.CDS.12786 or Annotation_Ak83.CDS.13856 or Annotation_Ak83.CDS.9301 or Annotation_Ak83.CDS.9398 or Annotation_Ak83.CDS.11802 or Annotation_Ak83.CDS.10928 or Annotation_Ak83.CDS.2460 or Annotation_Ak83.CDS.12312 or Annotation_Ak83.CDS.7460 or Annotation_Ak83.CDS.9746) or (Annotation_Ak83.CDS.7888 or Annotation_Ak83.CDS.8356 or Annotation_Ak83.CDS.8763 or Annotation_Ak83.CDS.7810 or Annotation_Ak83.CDS.7976 or Annotation_Ak83.CDS.7889 or Annotation_Ak83.CDS.7890).
- ATP + AMP <=> 2 ADP in the cytosol. ATP:AMP phosphotransferase (EC 2.7.4.3), encoded by Annotation_Ak83.CDS.11987.
- H2O + AMP => H+ + Phosphate + Adenosine in the cytosol. Adenosine 5'-monophosphate phosphohydrolase (EC 3.1.3.5), encoded by Annotation_Ak83.CDS.13665.
- H2O + H+ + Adenosine => NH3 + Inosine in the cytosol. Adenosine aminohydrolase (EC 3.5.4.4), encoded by Annotation_Ak83.CDS.14274.
- ATP + GDP <=> ADP + GTP in the cytosol. ATP:nucleoside-diphosphate phosphatransferase (EC 2.7.4.6), encoded by Annotation_Ak83.CDS.11777.
- H2O + Guanosine 3',5'-bis(diphosphate) => PPi + GDP in the cytosol. Guanosine-3',5'-bis(diphosphate) 3'-pyrophosphohydrolase (EC 3.1.7.2), encoded by Annotation_Ak83.CDS.11676.
- ATP + GTP <=> AMP + Guanosine 5'-triphosphate,3'-diphosphate in the cytosol. ATP:GTP 3'-pyrophosphotransferase (EC 2.7.6.5), encoded by Annotation_Ak83.CDS.11676.
- H+ + ATP + Sulfate <=> PPi + APS in the cytosol. ATP:sulfate adenylyltransferase (EC 2.7.7.4), encoded by ((Annotation_Ak83.CDS.11470 or Annotation_Ak83.CDS.10453) or (Annotation_Ak83.CDS.10452 or Annotation_Ak83.CDS.11469 or Annotation_Ak83.CDS.8903)) or ((Annotation_Ak83.CDS.8904)).
- ATP + APS <=> ADP + 3-phosphoadenylylsulfate in the cytosol. ATP:adenylylsulfate 3'-phosphotransferase (EC 2.7.1.25), encoded by Annotation_Ak83.CDS.10452 or Annotation_Ak83.CDS.8903.
- ATP + IDP <=> ADP + ITP in the cytosol. ATP:nucleoside-diphosphate phosphatransferase (EC 2.7.4.6), encoded by Annotation_Ak83.CDS.11777.
- H2O + L-Glutamine + PRPP => PPi + L-Glutamate + 5-Phosphoribosylamine in the cytosol. 5-Phosphoribosylamine:pyrophosphate phosphoribosyltransferase (EC 2.4.2.14), encoded by Annotation_Ak83.CDS.11737.
- ATP + Glycine + 5-Phosphoribosylamine => H+ + Phosphate + ADP + GAR in the cytosol. 5-Phospho-D-ribosylamine:glycine ligase (ADP-forming) (EC 6.3.4.13), encoded by Annotation_Ak83.CDS.11382.
- H2O + dGMP => H+ + Phosphate + Deoxyguanosine in the cytosol. 2'-Deoxyguanosine 5'-monophosphate phosphohydrolase (EC 3.1.3.5), encoded by Annotation_Ak83.CDS.13665.
- H2O + dAMP <=> H+ + Phosphate + Deoxyadenosine in the cytosol. 2'-Deoxyadenosine 5'-monophosphate phosphohydrolase (EC 3.1.3.5), encoded by Annotation_Ak83.CDS.13665.
- H2O + H+ + Deoxyadenosine => NH3 + Deoxyinosine in the cytosol. Deoxyadenosine aminohydrolase (EC 3.5.4.4), encoded by Annotation_Ak83.CDS.14274.
- H2O + 2',3'-Cyclic AMP => 3'-AMP in the cytosol. 2',3'-Cyclic AMP 3'-nucleotidohydrolase (EC 3.1.4.16), encoded by Annotation_Ak83.CDS.12344.
- H+ + 5'-Phosphoribosyl-4-carboxy-5-aminoimidazole => CO2 + AIR in the cytosol. 1-(5-Phospho-D-ribosyl)-5-amino-4-imidazolecarboxylate carboxy-lyase (EC 4.1.1.21), encoded by Annotation_Ak83.CDS.13649 or Annotation_Ak83.CDS.6640.
- ATP + L-Aspartate + 5'-Phosphoribosyl-4-carboxy-5-aminoimidazole => 2 H+ + Phosphate + ADP + SAICAR in the cytosol. 1-(5-Phosphoribosyl)-5-amino-4-carboxyimidazole:L-aspartate ligase (EC 6.3.2.6), encoded by Annotation_Ak83.CDS.12494.
- H2O + 2',3'-Cyclic GMP => Gp in the cytosol. 2',3'-Cyclic GMP 3'-nucleotidohydrolase (EC 3.1.4.16), encoded by Annotation_Ak83.CDS.12344.
- H+ + 5-Hydroxy-2-oxo-4-ureido-2,5-dihydro-1H-imidazole-5-carboxylate => CO2 + Allantoin in the cytosol. rxn04456 (EC 4.1.1.-), encoded by unknown genes.
- Allantoin <=> (R)-Allantoin in the cytosol. (S)(+)-Allantoin racemase (EC 5.1.99.3), encoded by Annotation_Ak83.CDS.13459 or Annotation_Ak83.CDS.8666.
- H+ + 5-Hydroxy-2-oxo-4-ureido-2,5-dihydro-1H-imidazole-5-carboxylate => CO2 + (R)-Allantoin in the cytosol. rxn04457, encoded by unknown genes.

Subsystem: Purine metabolism